SRR9219822.asm1 (Gibbons-Lab/2021_microbiome_course_data): Phosphonate and phosphinate metabolism
Organism: an organism or community that the file does not name
3 reactions and 1 gene.
The model file names no subsystems; reactions are grouped by the subsystem or pathway that their identifiers have in BiGG, VMH, KEGG or MetaCyc, so a group may be only a fragment of its pathway.

- 2-Aminoethylphosphonate + Pyruvate <=> L-Alanine + Phosphonoacetaldehyde + H+ in the cytosol. 2 aminoethylphosphonate pyruvate transaminase, no gene assigned.
- NADH + O2 + Phosphonoacetaldehyde <=> H2O + NAD+ + Phosphonoacetate in the cytosol. Phosphonoaldehyde dehydrogenase   NADH, no gene assigned.
- H2O + Phosphonoacetate => Acetate + Phosphate in the cytosol. Phosphonoacetate hydrolase, encoded by k141_38_93.